One subsystem of Gut microbiome atlas model msp_0132, a genome-scale metabolic model of Coprobacillus cateniformis (metagenomic species pangenome msp_0132): 7 reactions.
The model file names no subsystems; reactions are grouped by the subsystem or pathway that their identifiers have in BiGG, VMH, KEGG or MetaCyc, so a group may be only a fragment of its pathway.

- H+ + H2CO3 <-> H2O + CO2 in the cytosol. Carbonic acid hydro-lyase (EC 4.2.1.1), no gene assigned.
- NADH + 2 H+ + Hydroxylamine -> H2O + NAD + NH3 in the cytosol. Ammonia:(acceptor) oxidoreductase (EC 1.7.1.10, 1.7.99.1), no gene assigned.
- ADP + Carbamoylphosphate -> ATP + H+ + Carbamate in the cytosol. ATP:carbamate phosphotransferase (EC 2.7.2.2), no gene assigned.
- 2 H2O + NH3 + 6 Cytochrome c3+ -> 8 H+ + Nitrite + 6 Cytochrome c2+ in the cytosol. ammonia:ferricytochrome-c oxidoreductase (EC 1.7.2.2), no gene assigned.
- 16 H2O + 16 ATP + N2 + 8 Reducedferredoxin <-> 16 ADP + 16 Phosphate + 2 NH3 + 6 H+ + 8 Oxidizedferredoxin + H2 in the cytosol. reduced ferredoxin:dinitrogen oxidoreductase (ATP-hydrolysing) (EC 1.18.6.1), no gene assigned.
- H2O + 3 NAD + NH4OH -> 3 NADH + 3 H+ + Nitrite in the cytosol. ammonium-hydroxide:NADP+ oxidoreductase (EC 1.7.1.4), no gene assigned.
- O2 + FMNH2 + Ethylnitronate -> H2O + FMN + Acetaldehyde + Nitrite in the cytosol. ethylnitronate:oxygen 2-oxidoreductase (nitrite-forming) (EC 1.13.12.16), no gene assigned.

Subsystem: Nitrogen metabolism